Organism: Bos taurus
Category: Metabolic
Propagated by homology from PW033491

Summary
A triglyceride (TG, triacylglycerol, TAG, or triacylglyceride) is an ester derived from glycerol and three fatty acids. Triglycerides are the main constituents of body fat in humans and other animals, as well as vegetable fat. They are also present in the blood to enable the bidirectional transference of adipose fat and blood glucose from the liver, and are a major component of human skin oils (Wikipedia). De novo biosynthesis of triglycerides is also known as the phosphatidic acid pathway, and it is mainly associated with the liver and adipose tissue. All membrane-localized enzymes are coloured dark green in the image. First, dihydroxyacetone phosphate (or glycerone phosphate) from glycolysis is used by the cytosolic enzyme glycerol-3-phosphate dehydrogenase [NAD(+)] to synthesize sn-glycerol 3-phosphate. Second, the mitochondrial outer membrane enzyme glycerol-3-phosphate acyltransferase esterifies an acyl-group to the sn-1 position of sn-glycerol 3-phosphate to form 1-acyl-sn-glycerol 3-phosphate (lysophosphatidic acid or LPA). The next three steps are localized to the endoplasmic reticulum membrane. The enzyme 1-acyl-sn-glycerol-3-phosphate acyltransferase converts LPA into phosphatidic acid (1,2-diacyl-sn-glycerol 3-phosphate) by esterifying an acyl-group to the sn-2 position of the glycerol backbone. Next, magnesium-dependent phosphatidate phosphatase catalyzes the conversion of phosphatidic acid into diacylglycerol. Last, the enzyme diacylglycerol O-acyltransferase synthesizes triacylglycerol from diacylglycerol and a fatty acyl-CoA.

Proteins
Glycerol-3-phosphate dehydrogenase [NAD(+)], cytoplasmic (GPD1, Q5EA88); Dihydroxyacetone phosphate acyltransferase (GNPAT, A4IF87); Lipin 1 (LPIN1, E1BPE8); Diacylglycerol O-acyltransferase 1 (DGAT1, Q8MK44); 1-acyl-sn-glycerol-3-phosphate acyltransferase alpha (AGPAT1, Q95JH2)

Metabolites
Coenzyme A; DG(14:1(9Z)/20:3(8Z,11Z,14Z)/0:0); Dihomo-gamma-Linolenoyl-CoA; Dihydroxyacetone phosphate; Docosadienoyl-CoA; Glycerol 3-phosphate; Hydrogen Ion; LPA(14:1(9Z)/0:0); Myristoleoyl-CoA; NAD; NADH; PA(14:1(9Z)/20:3(8Z,11Z,14Z)); Phosphate; TG(14:1(9Z)/20:3(8Z,11Z,14Z)/22:2(13Z,16Z)); Water

Reactions and transport
1. NADH + Dihydroxyacetone phosphate + Hydrogen Ion => NAD + Glycerol 3-phosphate; catalyst: Glycerol-3-phosphate dehydrogenase [NAD(+)], cytoplasmic (GPD1)
2. Myristoleoyl-CoA + Glycerol 3-phosphate => Coenzyme A + LPA(14:1(9Z)/0:0); catalyst: Dihydroxyacetone phosphate acyltransferase (GNPAT)
3. Transport: LPA(14:1(9Z)/0:0) [Mitochondrial Outer Membrane] => LPA(14:1(9Z)/0:0) [Endoplasmic Reticulum Membrane]
4. Dihomo-gamma-Linolenoyl-CoA + LPA(14:1(9Z)/0:0) => Coenzyme A + PA(14:1(9Z)/20:3(8Z,11Z,14Z)); catalyst: 1-acyl-sn-glycerol-3-phosphate acyltransferase alpha (AGPAT1)
5. PA(14:1(9Z)/20:3(8Z,11Z,14Z)) + Water => DG(14:1(9Z)/20:3(8Z,11Z,14Z)/0:0) + Phosphate; catalyst: Lipin 1 (LPIN1)
6. DG(14:1(9Z)/20:3(8Z,11Z,14Z)/0:0) + Docosadienoyl-CoA => Coenzyme A + TG(14:1(9Z)/20:3(8Z,11Z,14Z)/22:2(13Z,16Z)); catalyst: Diacylglycerol O-acyltransferase 1 (DGAT1)

Linked pathways
Glycolysis via Dihydroxyacetone phosphate

References
PMID 8944226

Pathway: De Novo Triacylglycerol Biosynthesis TG(14:1(9Z)/20:3(8Z,11Z,14Z)/22:2(13Z,16Z)) (SMP0073408, PW074424)